Glycolysis/gluconeogenesis in Vibrio parahaemolyticus AQ3810
Subsystem of AGORA2 Vibrio parahaemolyticus AQ3810, a genome-scale metabolic model of Vibrio parahaemolyticus AQ3810, version 2.01. It holds 35 reactions and 69 genes.

1. 6-phospho-beta-glucosidase, EC 3.2.1.86
   H2O + Salicin 6-phosphate -> 2-(Hydroxymethyl)phenol + D-Glucose 6-phosphate  (cytosol)
   Genes: D030_RS13615 or D030_RS00205 or WP_005460397.1 or D030_RS09530 or WP_005463302.1 or D030_RS21270 or WP_005459314.1 or WP_005461090.1
   MetaNetX MNXR68225

2. alpha-D-Glucose 6-phosphate ketol-isomerase, EC 5.3.1.9
   D-Glucose 6-phosphate <-> beta-D-glucose 6-phosphate  (cytosol)
   Genes: D030_RS11450 or WP_005455828.1
   MetaNetX MNXR69084

3. beta-D-Glucose 6-phosphate ketol-isomerase, EC 5.3.1.9
   beta-D-glucose 6-phosphate <-> D-Fructose 6-phosphate  (cytosol)
   Genes: WP_005455828.1 or D030_RS11450
   MetaNetX MNXR82946

4. Phosphofructokinase, EC 2.7.1.11
   ATP + D-Fructose 6-phosphate -> ADP + D-Fructose 1,6-bisphosphate + H+  (cytosol)
   Genes: WP_005462163.1 or D030_RS08625
   MetaNetX MNXR102507

5. Fructose-Bisphosphatase, EC 3.1.3.11
   D-Fructose 1,6-bisphosphate + H2O -> D-Fructose 6-phosphate + phosphate  (cytosol)
   Genes: D030_RS16960 or D030_RS16615
   MetaNetX MNXR99465

6. Glucose-6-Phosphate Isomerase, EC 5.3.1.9
   D-Glucose 6-phosphate <-> D-Fructose 6-phosphate  (cytosol)
   Genes: WP_005455828.1 or D030_RS11450
   MetaNetX MNXR102535

7. Phosphoglucomutase, EC 5.4.2.2, 5.4.2.5, 5.4.2.8
   D-Glucose 1-phosphate <-> D-Glucose 6-phosphate  (cytosol)
   Genes: D030_RS04005 or WP_005461917.1
   KEGG R08639; MetaNetX MNXR102548

8. Salicin 6 phosphate glucohydrolase, EC 3.2.1.86
   H2O + Salicin 6-phosphate -> 2-(Hydroxymethyl)phenol + beta-D-glucose 6-phosphate  (cytosol)
   Genes: (D030_RS00205 or D030_RS13615 or WP_005461090.1 or D030_RS21270 or WP_005459314.1 or WP_005463302.1 or WP_005460397.1 or D030_RS09530) or (WP_005463302.1 or WP_005460397.1 or D030_RS09530 or WP_005461090.1 or WP_005459314.1 or D030_RS21270 or D030_RS00205 or D030_RS13615)
   MetaNetX MNXR54928

9. Arbutin 6-phosphate glucohydrolase, EC 3.2.1.86
   Arbutin 6-phosphate + H2O -> D-Glucose 6-phosphate + Hydroquinone  (cytosol)
   Genes: WP_005463302.1 or WP_005460397.1 or D030_RS09530 or WP_005461090.1 or D030_RS21270 or WP_005459314.1 or D030_RS00205 or D030_RS13615
   MetaNetX MNXR80352

10. Arbutin 6-phosphate glucohydrolase, EC 3.2.1.86
   Arbutin 6-phosphate + H2O -> beta-D-glucose 6-phosphate + Hydroquinone  (cytosol)
   Genes: (D030_RS13615 or D030_RS00205 or D030_RS09530 or WP_005460397.1 or WP_005463302.1 or D030_RS21270 or WP_005459314.1 or WP_005461090.1) or (D030_RS00205 or D030_RS13615 or WP_005461090.1 or D030_RS21270 or WP_005459314.1 or WP_005463302.1 or D030_RS09530 or WP_005460397.1)
   MetaNetX MNXR79708

11. alcohol dehydrogenase (ethanol), EC 1.1.1.1, 1.1.1.71
   Ethanol + NAD+ <-> Acetaldehyde + H+ + NADH  (cytosol)
   Genes: (D030_RS02075 or WP_005459658.1 or D030_RS08340 or WP_031842457.1 or WP_005461954.1 or D030_RS07020 or WP_005460396.1 or WP_050601918.1 or WP_005454895.1) or (WP_005459658.1 or D030_RS08340 or WP_031842457.1 or WP_005460396.1 or WP_005461954.1 or D030_RS07020 or D030_RS02075 or WP_050601918.1 or WP_005454895.1)
   Rhea 25293; KEGG R00754; MetaNetX MNXR95725

12. Aldehyde Dehydrogenase (Acetaldehyde, NAD), EC 1.2.1.3, 1.2.1.5
   Acetaldehyde + H2O + NAD+ -> Acetate + 2 H+ + NADH  (cytosol)
   Genes: D030_RS03100 or WP_005464662.1 or WP_005454981.1 or D030_RS24975 or WP_005464448.1 or WP_005454152.1
   Rhea 25297; KEGG R00710; MetaNetX MNXR95749

13. Acetyl Coenzyme A Synthetase, EC 6.2.1.1
   Acetate + ATP + CoA -> Acetyl-CoA + AMP + Diphosphate  (cytosol)
   Genes: D030_RS08480 or WP_005458005.1
   Rhea 23179; KEGG R00235; MetaNetX MNXR95413

14. pyruvate dehydrogenase (dihydrolipoamide) reversible, EC 2.3.1.12
   S-Acetyldihydrolipoamide + CoA <-> Acetyl-CoA + dihydrolipoamide  (cytosol)
   Genes: D030_RS18415
   MetaNetX MNXR55828

15. pyruvate dehydrogenase (dihydrolipoamide dehydrogenase), EC 1.8.1.4
   dihydrolipoamide + NAD+ -> H+ + lipoamide + NADH  (cytosol)
   Genes: WP_005457207.1 or D030_RS18420
   MetaNetX MNXR55548

16. aldehyde dehydrogenase D glyceraldehyde NAD
   D-Glyceraldehyde + H2O + NAD+ -> D-glycerate + 2 H+ + NADH  (cytosol)
   Genes: WP_005464662.1 or D030_RS03100 or WP_005454981.1 or WP_005464448.1 or D030_RS24975 or WP_005454152.1

17. 6-phospho-beta-glucosidase, EC 3.2.1.86
   6-Phospho-beta-D-glucosyl-(1,4)-D-glucose + H2O -> D-Glucose 6-phosphate + D-glucose  (cytosol)
   Genes: (WP_005463302.1 or WP_005460397.1 or D030_RS09530 or WP_005461090.1 or WP_005459314.1 or D030_RS21270 or D030_RS00205 or D030_RS13615) or (D030_RS09530 or WP_005460397.1 or WP_005463302.1 or D030_RS21270 or WP_005459314.1 or WP_005461090.1 or D030_RS13615 or D030_RS00205)
   MetaNetX MNXR93692

18. aldose 1-epimerase (glucose), reversible, EC 5.1.3.3
   beta D-glucose <-> D-glucose  (cytosol)
   Genes: D030_RS19075
   MetaNetX MNXR93728

19. Hexokinase (D-Glucose:ATP), EC 2.7.1.1, 2.7.1.2
   ATP + D-glucose -> ADP + D-Glucose 6-phosphate + H+  (cytosol)
   Rhea 17828; KEGG R00299; MetaNetX MNXR100612

20. Enolase, EC 4.2.1.11
   D-Glycerate 2-phosphate <-> H2O + Phosphoenolpyruvate  (cytosol)
   Genes: D030_RS09660 or (D030_RS04495 or WP_005456942.1)
   Rhea 10167; KEGG R00658; MetaNetX MNXR97932

21. Pyruvate Kinase, EC 2.7.1.40
   ADP + H+ + Phosphoenolpyruvate -> ATP + Pyruvate  (cytosol)
   Genes: D030_RS16400 or D030_RS03400 or WP_005453949.1 or D030_RS20835 or WP_031842270.1 or WP_005453794.1
   Rhea 18160; KEGG R00200; MetaNetX MNXR103371

22. L-Lactate Dehydrogenase, EC 1.1.1.27
   L-lactate + NAD+ <-> H+ + NADH + Pyruvate  (cytosol)
   Genes: D030_RS00035 or D030_RS00035
   Rhea 23447; KEGG R00703; MetaNetX MNXR101040

23. phosphoenolpyruvate synthase, EC 2.7.9.2
   ATP + H2O + Pyruvate -> AMP + 2 H+ + Phosphoenolpyruvate + phosphate  (cytosol)
   Genes: D030_RS01160 or WP_005479906.1
   MetaNetX MNXR4414

24. fructose-1-phosphate kinase, EC 2.7.1.56
   ATP + D-Fructose 1-phosphate -> ADP + D-Fructose 1,6-bisphosphate + H+  (cytosol)
   Genes: (WP_005454244.1 or D030_RS03345) and unknown gene
   MetaNetX MNXR2301

25. glucose-1-phosphate adenylyltransferase, EC 2.7.7.27
   ATP + D-Glucose 1-phosphate + H+ -> ADP alpha-D-glucoside(2-) + Diphosphate  (cytosol)
   Genes: (WP_005457246.1 or D030_RS04980 or D030_RS03455 or WP_005454156.1) and unknown gene
   MetaNetX MNXR33815

26. 3-Phospho-D-erythronate hydro-lyase
   3-Phospho-D-erythronate <-> H2O + Phosphoenol-4-deoxy-3-tetrulosonate  (cytosol)
   Genes: D030_RS04495 or WP_005456942.1

27. Phosphoenolpyruvate Carboxykinase (GTP), EC 4.1.1.32
   GTP + Oxaloacetate -> CO2 + GDP + Phosphoenolpyruvate  (cytosol)
   Genes: D030_RS17285
   MetaNetX MNXR69652

28. Phosphofructokinase, EC 2.7.1.11
   ATP + D-Tagatose 6-phosphate -> ADP + H+ + D-Tagatose 1,6-biphosphate  (cytosol)
   Genes: ((WP_005454244.1 or D030_RS03345) and unknown gene) or (WP_005462163.1 or D030_RS08625)
   MetaNetX MNXR4173

29. Phosphoglycerate Mutase, EC 5.4.2.1, 5.4.2.11, 5.4.2.12
   D-Glycerate 2-phosphate <-> 3-Phospho-D-glycerate  (cytosol)
   Genes: WP_005454893.1 or (WP_031842669.1 or D030_RS08750)
   Rhea 15904; KEGG R01518; MetaNetX MNXR102547

30. Phosphoglycerate Kinase, EC 2.7.2.3
   3-Phospho-D-glycerate + ATP <-> 3-Phospho-D-glyceroyl phosphate + ADP  (cytosol)
   Genes: WP_005482432.1 or D030_RS09850
   Rhea 14804; KEGG R01512; MetaNetX MNXR102538

31. Acylphosphatase, EC 3.6.1.7
   3-Phospho-D-glyceroyl phosphate + H2O -> 3-Phospho-D-glycerate + H+ + phosphate  (cytosol)
   Genes: D030_RS10515
   KEGG R01515; MetaNetX MNXR95410

32. Diphosphoglyceromutase, EC 5.4.2.4
   3-Phospho-D-glyceroyl phosphate <-> 2,3-bisphosphonato-D-glycerate(5-) + H+  (cytosol)
   Genes: D030_RS01920 or WP_005461256.1
   MetaNetX MNXR97765

33. Glyceraldehyde-3-Phosphate Dehydrogenase, EC 1.2.1.12, 1.2.1.59
   Glyceraldehyde 3-phosphate + NAD+ + phosphate <-> 3-Phospho-D-glyceroyl phosphate + H+ + NADH  (cytosol)
   Genes: D030_RS08220
   Rhea 10303; KEGG R01061; MetaNetX MNXR100040

34. D-Glyceraldehyde-3-phosphate:NADP+ oxidoreductase(phosphorylating), EC 1.2.1.13, 1.2.1.59
   Glyceraldehyde 3-phosphate + NADP+ + phosphate <-> 3-Phospho-D-glyceroyl phosphate + H+ + NADPH  (cytosol)
   Genes: D030_RS21635 or D030_RS10070
   MetaNetX MNXR50925

35. Triose-Phosphate Isomerase, EC 5.3.1.1
   Dihydroxyacetone phosphate <-> Glyceraldehyde 3-phosphate  (cytosol)
   Genes: D030_RS16985 or WP_005455124.1
   KEGG R01015; MetaNetX MNXR104918